Cardiolipin Biosynthesis CL(13:0/25:0/a-25:0/a-25:0) (SMP0270397)

Organism: Mus musculus
Category: Metabolite Pathway / Metabolic

Summary
Cardiolipin (CL) is an important component of the inner mitochondrial membrane where it constitutes about 20% of the total lipid composition. It is essential for the optimal function of numerous enzymes that are involved in mitochondrial energy metabolism (Wikipedia). Cardiolipin biosynthesis occurs mainly in the mitochondria, but there also exists an alternative synthesis route for CDP-diacylglycerol that takes place in the endoplasmic reticulum. This second route may supplement this pathway. All membrane-localized enzymes are coloured dark green in the image. First, dihydroxyacetone phosphate (or glycerone phosphate) from glycolysis is used by the cytosolic enzyme glycerol-3-phosphate dehydrogenase [NAD(+)] to synthesize sn-glycerol 3-phosphate. Second, the mitochondrial outer membrane enzyme glycerol-3-phosphate acyltransferase esterifies an acyl-group to the sn-1 position of sn-glycerol 3-phosphate to form 1-acyl-sn-glycerol 3-phosphate (lysophosphatidic acid or LPA). Third, the enzyme 1-acyl-sn-glycerol-3-phosphate acyltransferase converts LPA into phosphatidic acid (PA or 1,2-diacyl-sn-glycerol 3-phosphate) by esterifying an acyl-group to the sn-2 position of the glycerol backbone. PA is then transferred to the inner mitochondrial membrane to continue cardiolipin synthesis. Fourth, magnesium-dependent phosphatidate cytidylyltransferase catalyzes the conversion of PA into CDP-diacylglycerol. Fifth, CDP-diacylglycerol--glycerol-3-phosphate 3-phosphatidyltransferase synthesizes phosphatidylglycerophosphate (PGP). Sixth, phosphatidylglycerophosphatase and protein-tyrosine phosphatase dephosphorylates PGP to form phosphatidylglycerol (PG). Last, cardiolipin synthase catalyzes the synthesis of cardiolipin by transferring a phosphatidyl group from a second CDP-diacylglycerol to PG. It requires a divalent metal cation cofactor.

Reactions among these elements
1. Dihydroxyacetone phosphate + NADH => Glycerol 3-phosphate + NAD; catalysed by Glycerol-3-phosphate dehydrogenase [NAD(+)], cytoplasmic (Gpd1)

Proteins
Glycerol-3-phosphate dehydrogenase [NAD(+)], cytoplasmic (Gpd1, P13707); Glycerol-3-phosphate dehydrogenase [NAD(+)], cytoplasmic (Gpd1, Q5DTS5); 1-Acyl-sn-glycerol-3-phosphate acyltransferase epsilon (Agpat5, Q9D1E8); 1-acyl-sn-glycerol-3-phosphate acyltransferase epsilon (Agpat5, Q8CGN6); Phosphatidate cytidylyltransferase 2 (Cds2, Q99L43); Phosphatidate cytidylyltransferase 2 (Cds2, Q6NSU1); CDP-diacylglycerol--glycerol-3-phosphate 3-phosphatidyltransferase, mitochondrial (Pgs1, Q8BHF7); CDP-diacylglycerol--glycerol-3-phosphate 3-phosphatidyltransferase, mitochondrial (Pgs1, Q8R4R7); Phosphatidylglycerophosphatase and protein-tyrosine phosphatase 1 (Ptpmt1, Q66GT5); Phosphatidylglycerophosphatase and protein-tyrosine phosphatase 1 (Ptpmt1, Q9D622); Glycerol-3-phosphate acyltransferase; Cardiolipin synthase

Genes in the diagram
Gpam, Crls1

Metabolites
CDP-DG(a-25:0/a-25:0); Coenzyme A; Cytidine monophosphate; Cytidine triphosphate; Dihydroxyacetone phosphate; Glycerol 3-phosphate; Hydrogen Ion; NAD; NADH; Pentacosanoyl-CoA; PG(16:0/16:0); Phosphate; Pyrophosphate; Tridecanoyl-CoA; Water

References
PMID 3027100, PMID 3755721, PMID 3015943, PMID 1721057, PMID 16682971, PMID 16141072